One subsystem of ecModel_batch (SysBioChalmers/EnzymeConstrained_humanModels), a genome-scale metabolic model of Homo sapiens: 989 reactions and 122 genes (part 2 of 5).

205. (No2)
   2.0276e-07 prot_Q9H4Y5 [extracellular] + pmet_HMR_1122 [peroxisome] => 12-oxo-c-LTB3 [peroxisome]
   Genes: GSTO2

206. (No3)
   2.0276e-07 prot_P09211 [extracellular] + pmet_HMR_1122 [peroxisome] => 12-oxo-c-LTB3 [peroxisome]
   Genes: GSTP1

207. (No4)
   2.0276e-07 prot_Q99735 [extracellular] + pmet_HMR_1122 [peroxisome] => 12-oxo-c-LTB3 [peroxisome]
   Genes: MGST2

208. (No5)
   2.0276e-07 prot_O43708 [extracellular] + pmet_HMR_1122 [peroxisome] => 12-oxo-c-LTB3 [peroxisome]
   Genes: GSTZ1

209. (No6)
   2.0276e-07 prot_O14880 [extracellular] + pmet_HMR_1122 [peroxisome] => 12-oxo-c-LTB3 [peroxisome]
   Genes: MGST3

210. (No7)
   2.0276e-07 prot_P78417 [extracellular] + pmet_HMR_1122 [peroxisome] => 12-oxo-c-LTB3 [peroxisome]
   Genes: GSTO1

211. (No8)
   2.0276e-07 prot_O15217 [extracellular] + pmet_HMR_1122 [peroxisome] => 12-oxo-c-LTB3 [peroxisome]
   Genes: GSTA4

212. (No9)
   2.0276e-07 prot_Q9Y2Q3 [extracellular] + pmet_HMR_1122 [peroxisome] => 12-oxo-c-LTB3 [peroxisome]
   Genes: GSTK1

213. (No2)
   1.1431e-06 prot_P16152 [extracellular] + pmet_HMR_1105 [peroxisome] => 12-keto-LTB4 [peroxisome] + H+ [peroxisome] + NADPH [peroxisome]
   Genes: CBR1

214. (arm)
   leukotriene B4 + NAD+ => pmet_HMR_1106  (peroxisome)
   Genes: DHRS4 or CBR1

215. (No1)
   1.1292e-06 prot_Q9BTZ2 [extracellular] + pmet_HMR_1106 [peroxisome] => 12-keto-LTB4 [peroxisome] + H+ [peroxisome] + NADH [peroxisome]
   Genes: DHRS4

216. (No2)
   1.1292e-06 prot_P16152 [extracellular] + pmet_HMR_1106 [peroxisome] => 12-keto-LTB4 [peroxisome] + H+ [peroxisome] + NADH [peroxisome]
   Genes: CBR1

217. (No1)
   20-OH-10,11-dihydro-LTB4 [cytosol] + H+ [cytosol] + NADPH [cytosol] + O2 [cytosol] + 0.0006065 prot_Q9HBI6 [extracellular] => 10,11-dihydro-20-dihydroxy-LTB4 [cytosol] + H2O [cytosol] + NADP+ [cytosol]
   Genes: CYP4F11

218. (No1)
   10,11-dihydro-20-dihydroxy-LTB4 [cytosol] + H+ [cytosol] + NADPH [cytosol] + O2 [cytosol] + 0.0006065 prot_Q9HBI6 [extracellular] => 10,11-dihydro-20-trihydroxy-LTB4 [cytosol] + H2O [cytosol] + NADP+ [cytosol]
   Genes: CYP4F11

219. HMR_1241
   10,11-dihydro-20-trihydroxy-LTB4 => 20-COOH-10,11-dihydro-LTB4 + H+ + H2O  (cytosol)

220. (reversible)
   20-COOH-10,11-dihydro-LTB4 + H+ + H2O => 10,11-dihydro-20-trihydroxy-LTB4  (cytosol)

221. (arm)
   20-COOH-10,11-dihydro-LTB4 + NADP+ => pmet_HMR_1244  (cytosol)
   Genes: DHRS4 or CBR1

222. (No1)
   1.1431e-06 prot_Q9BTZ2 [extracellular] + pmet_HMR_1244 [cytosol] => 20-COOH-LTB4 [cytosol] + H+ [cytosol] + NADPH [cytosol]
   Genes: DHRS4

223. (arm)
   20-COOH-LTB4 + 2 H+ + NADH => pmet_HMR_1132  (cytosol)
   Genes: ALDH3A2 or ALDH2 or ALDH1B1 or ALDH9A1 or ALDH7A1

224. (No1)
   1.1574e-06 prot_P51648 [extracellular] + pmet_HMR_1132 [cytosol] => 20-oxo-LTB4 [cytosol] + H2O [cytosol] + NAD+ [cytosol]
   Genes: ALDH3A2

225. (reversible) (No1)
   20-oxo-LTB4 [cytosol] + H+ [cytosol] + NADH [cytosol] + 5.4466e-07 prot_P11766 [extracellular] => 20-OH-LTB4 [cytosol] + NAD+ [cytosol]
   Genes: ADH5

226. (No1)
   20-OH-LTB4 [cytosol] + NAD+ [cytosol] + 1.5288e-07 prot_P11766 [extracellular] => 20-oxo-LTB4 [cytosol] + H+ [cytosol] + NADH [cytosol]
   Genes: ADH5

227. (reversible) (arm)
   20-oxo-LTB4 + H2O + NAD+ => pmet_HMR_1132_REV  (cytosol)
   Genes: ALDH3A2 or ALDH2 or ALDH1B1 or ALDH9A1 or ALDH7A1

228. (reversible) (No1)
   7.9365e-05 prot_P51648 [extracellular] + pmet_HMR_1132_REV [cytosol] => 20-COOH-LTB4 [cytosol] + 2 H+ [cytosol] + NADH [cytosol]
   Genes: ALDH3A2

229. (arm)
   20-COOH-LTB4 + ATP + CoA => pmet_HMR_1248  (cytosol)
   Genes: ACSL4 or ACSL3 or SLC27A2 or ACSL1 or ACSL5

230. (No1)
   0.0095785 prot_O60488 [extracellular] + pmet_HMR_1248 [cytosol] => 20-CoA-20-oxo-LTB4 [cytosol] + AMP [cytosol] + PPi [cytosol]
   Genes: ACSL4

231. (reversible) (arm)
   20-CoA-20-oxo-LTB4 + AMP + PPi => pmet_HMR_1248_REV  (cytosol)
   Genes: ACSL4 or ACSL3 or SLC27A2 or ACSL1 or ACSL5

232. (reversible) (No1)
   0.00023148 prot_O60488 [extracellular] + pmet_HMR_1248_REV [cytosol] => 20-COOH-LTB4 [cytosol] + ATP [cytosol] + CoA [cytosol]
   Genes: ACSL4

233. (reversible) (No2)
   0.00023148 prot_O95573 [extracellular] + pmet_HMR_1248_REV [cytosol] => 20-COOH-LTB4 [cytosol] + ATP [cytosol] + CoA [cytosol]
   Genes: ACSL3

234. (reversible) (No3)
   0.00023148 prot_O14975 [extracellular] + pmet_HMR_1248_REV [cytosol] => 20-COOH-LTB4 [cytosol] + ATP [cytosol] + CoA [cytosol]
   Genes: SLC27A2

235. (reversible) (No4)
   0.00023148 prot_P33121 [extracellular] + pmet_HMR_1248_REV [cytosol] => 20-COOH-LTB4 [cytosol] + ATP [cytosol] + CoA [cytosol]
   Genes: ACSL1

236. (reversible) (No5)
   0.00023148 prot_Q9ULC5 [extracellular] + pmet_HMR_1248_REV [cytosol] => 20-COOH-LTB4 [cytosol] + ATP [cytosol] + CoA [cytosol]
   Genes: ACSL5

237. (No2)
   0.0095785 prot_O95573 [extracellular] + pmet_HMR_1248 [cytosol] => 20-CoA-20-oxo-LTB4 [cytosol] + AMP [cytosol] + PPi [cytosol]
   Genes: ACSL3

238. (No3)
   0.0095785 prot_O14975 [extracellular] + pmet_HMR_1248 [cytosol] => 20-CoA-20-oxo-LTB4 [cytosol] + AMP [cytosol] + PPi [cytosol]
   Genes: SLC27A2

239. (No4)
   0.0095785 prot_P33121 [extracellular] + pmet_HMR_1248 [cytosol] => 20-CoA-20-oxo-LTB4 [cytosol] + AMP [cytosol] + PPi [cytosol]
   Genes: ACSL1

240. (No5)
   0.0095785 prot_Q9ULC5 [extracellular] + pmet_HMR_1248 [cytosol] => 20-CoA-20-oxo-LTB4 [cytosol] + AMP [cytosol] + PPi [cytosol]
   Genes: ACSL5

241. (reversible) (No2)
   7.9365e-05 prot_P05091 [extracellular] + pmet_HMR_1132_REV [cytosol] => 20-COOH-LTB4 [cytosol] + 2 H+ [cytosol] + NADH [cytosol]
   Genes: ALDH2

242. (reversible) (No3)
   7.9365e-05 prot_P30837 [extracellular] + pmet_HMR_1132_REV [cytosol] => 20-COOH-LTB4 [cytosol] + 2 H+ [cytosol] + NADH [cytosol]
   Genes: ALDH1B1

243. (reversible) (No4)
   7.9365e-05 prot_P49189 [extracellular] + pmet_HMR_1132_REV [cytosol] => 20-COOH-LTB4 [cytosol] + 2 H+ [cytosol] + NADH [cytosol]
   Genes: ALDH9A1

244. (reversible) (No5)
   7.9365e-05 prot_P49419 [extracellular] + pmet_HMR_1132_REV [cytosol] => 20-COOH-LTB4 [cytosol] + 2 H+ [cytosol] + NADH [cytosol]
   Genes: ALDH7A1

245. (No2)
   1.1574e-06 prot_P05091 [extracellular] + pmet_HMR_1132 [cytosol] => 20-oxo-LTB4 [cytosol] + H2O [cytosol] + NAD+ [cytosol]
   Genes: ALDH2

246. (No3)
   1.1574e-06 prot_P30837 [extracellular] + pmet_HMR_1132 [cytosol] => 20-oxo-LTB4 [cytosol] + H2O [cytosol] + NAD+ [cytosol]
   Genes: ALDH1B1

247. (No4)
   1.1574e-06 prot_P49189 [extracellular] + pmet_HMR_1132 [cytosol] => 20-oxo-LTB4 [cytosol] + H2O [cytosol] + NAD+ [cytosol]
   Genes: ALDH9A1

248. (No5)
   1.1574e-06 prot_P49419 [extracellular] + pmet_HMR_1132 [cytosol] => 20-oxo-LTB4 [cytosol] + H2O [cytosol] + NAD+ [cytosol]
   Genes: ALDH7A1

249. (No2)
   1.1431e-06 prot_P16152 [extracellular] + pmet_HMR_1244 [cytosol] => 20-COOH-LTB4 [cytosol] + H+ [cytosol] + NADPH [cytosol]
   Genes: CBR1

250. (arm)
   20-COOH-10,11-dihydro-LTB4 + NADP+ => pmet_HMR_1245  (mitochondria)
   Genes: DHRS4 or CBR1

251. (No1)
   1.1431e-06 prot_Q9BTZ2 [extracellular] + pmet_HMR_1245 [mitochondria] => 20-COOH-LTB4 [mitochondria] + H+ [mitochondria] + NADPH [mitochondria]
   Genes: DHRS4

252. (arm)
   20-COOH-LTB4 + 2 H+ + NADH => pmet_HMR_1133  (mitochondria)
   Genes: ALDH3A2 or ALDH2 or ALDH1B1 or ALDH9A1 or ALDH7A1

253. (No1)
   1.1574e-06 prot_P51648 [extracellular] + pmet_HMR_1133 [mitochondria] => 20-oxo-LTB4 [mitochondria] + H2O [mitochondria] + NAD+ [mitochondria]
   Genes: ALDH3A2

254. (reversible) (No1)
   20-oxo-LTB4 [mitochondria] + H+ [mitochondria] + NADH [mitochondria] + 5.4466e-07 prot_P11766 [extracellular] => 20-OH-LTB4 [mitochondria] + NAD+ [mitochondria]
   Genes: ADH5

255. (No1)
   20-OH-LTB4 [mitochondria] + NAD+ [mitochondria] + 1.5288e-07 prot_P11766 [extracellular] => 20-oxo-LTB4 [mitochondria] + H+ [mitochondria] + NADH [mitochondria]
   Genes: ADH5

256. (reversible) (arm)
   20-oxo-LTB4 + H2O + NAD+ => pmet_HMR_1133_REV  (mitochondria)
   Genes: ALDH3A2 or ALDH2 or ALDH1B1 or ALDH9A1 or ALDH7A1

257. (reversible) (No1)
   7.9365e-05 prot_P51648 [extracellular] + pmet_HMR_1133_REV [mitochondria] => 20-COOH-LTB4 [mitochondria] + 2 H+ [mitochondria] + NADH [mitochondria]
   Genes: ALDH3A2

258. (arm)
   20-COOH-LTB4 + ATP + CoA => pmet_HMR_1249  (mitochondria)
   Genes: ACSL4 or ACSL3 or SLC27A2 or ACSL1 or ACSL5

259. (No1)
   0.0095785 prot_O60488 [extracellular] + pmet_HMR_1249 [mitochondria] => 20-CoA-20-oxo-LTB4 [mitochondria] + AMP [mitochondria] + PPi [mitochondria]
   Genes: ACSL4

260. (arm)
   20-CoA-20-oxo-LTB4 + O2 => pmet_HMR_1253  (mitochondria)
   Genes: ACOX3 or ACOX1

261. (No1)
   12.8601 prot_O15254 [extracellular] + pmet_HMR_1253 [mitochondria] => (18E)-20-oxo-20-CoA-LTB4 [mitochondria] + H2O2 [mitochondria]
   Genes: ACOX3

262. (No1)
   (18E)-20-oxo-20-CoA-LTB4 [mitochondria] + H2O [mitochondria] + 4.9017e-08 prot_P30084 [extracellular] + 4.9017e-08 prot_P40939 [extracellular] + 4.9017e-08 prot_Q08426 [extracellular] => 20-CoA-20-oxo-18r-hydroxy-LTB4 [mitochondria]
   Genes: HADHA and EHHADH and ECHS1

263. (No1)
   20-CoA-20-oxo-18r-hydroxy-LTB4 [mitochondria] + NAD+ [mitochondria] + 1.5288e-07 prot_P40939 [extracellular] + 1.5288e-07 prot_Q16836 [extracellular] + 1.5288e-07 prot_Q99714 [extracellular] => 18,20-dioxo-20-CoA-LTB4 [mitochondria] + H+ [mitochondria] + NADH [mitochondria]
   Genes: HSD17B10 and HADHA and HADH

264. (No1)
   18,20-dioxo-20-CoA-LTB4 [mitochondria] + CoA [mitochondria] + 1.8769e-05 prot_P40939 [extracellular] + 1.8769e-05 prot_P42765 [extracellular] + 1.8769e-05 prot_P55084 [extracellular] => 18-CoA-18-oxo-dinor-LTB4 [mitochondria] + acetyl-CoA [mitochondria]
   Genes: HADHA and HADHB and ACAA2

265. (arm)
   18-CoA-18-oxo-dinor-LTB4 + H2O => pmet_HMR_1261  (mitochondria)
   Genes: ACOT7 or ACOT2 or ACOT1

266. (No1)
   8.4175e-07 prot_O00154 [extracellular] + pmet_HMR_1261 [mitochondria] => CoA [mitochondria] + H+ [mitochondria] + omega-carboxy-trinor-LTB4 [mitochondria]
   Genes: ACOT7

267. (No2)
   8.4175e-07 prot_P49753 [extracellular] + pmet_HMR_1261 [mitochondria] => CoA [mitochondria] + H+ [mitochondria] + omega-carboxy-trinor-LTB4 [mitochondria]
   Genes: ACOT2

268. (No3)
   8.4175e-07 prot_Q86TX2 [extracellular] + pmet_HMR_1261 [mitochondria] => CoA [mitochondria] + H+ [mitochondria] + omega-carboxy-trinor-LTB4 [mitochondria]
   Genes: ACOT1

269. (No2)
   12.8601 prot_Q15067 [extracellular] + pmet_HMR_1253 [mitochondria] => (18E)-20-oxo-20-CoA-LTB4 [mitochondria] + H2O2 [mitochondria]
   Genes: ACOX1

270. (reversible) (arm)
   20-CoA-20-oxo-LTB4 + AMP + PPi => pmet_HMR_1249_REV  (mitochondria)
   Genes: ACSL4 or ACSL3 or SLC27A2 or ACSL1 or ACSL5

271. (reversible) (No1)
   0.00023148 prot_O60488 [extracellular] + pmet_HMR_1249_REV [mitochondria] => 20-COOH-LTB4 [mitochondria] + ATP [mitochondria] + CoA [mitochondria]
   Genes: ACSL4

272. (reversible) (No2)
   0.00023148 prot_O95573 [extracellular] + pmet_HMR_1249_REV [mitochondria] => 20-COOH-LTB4 [mitochondria] + ATP [mitochondria] + CoA [mitochondria]
   Genes: ACSL3

273. (reversible) (No3)
   0.00023148 prot_O14975 [extracellular] + pmet_HMR_1249_REV [mitochondria] => 20-COOH-LTB4 [mitochondria] + ATP [mitochondria] + CoA [mitochondria]
   Genes: SLC27A2

274. (reversible) (No4)
   0.00023148 prot_P33121 [extracellular] + pmet_HMR_1249_REV [mitochondria] => 20-COOH-LTB4 [mitochondria] + ATP [mitochondria] + CoA [mitochondria]
   Genes: ACSL1

275. (reversible) (No5)
   0.00023148 prot_Q9ULC5 [extracellular] + pmet_HMR_1249_REV [mitochondria] => 20-COOH-LTB4 [mitochondria] + ATP [mitochondria] + CoA [mitochondria]
   Genes: ACSL5

276. (No2)
   0.0095785 prot_O95573 [extracellular] + pmet_HMR_1249 [mitochondria] => 20-CoA-20-oxo-LTB4 [mitochondria] + AMP [mitochondria] + PPi [mitochondria]
   Genes: ACSL3

277. (No3)
   0.0095785 prot_O14975 [extracellular] + pmet_HMR_1249 [mitochondria] => 20-CoA-20-oxo-LTB4 [mitochondria] + AMP [mitochondria] + PPi [mitochondria]
   Genes: SLC27A2

278. (No4)
   0.0095785 prot_P33121 [extracellular] + pmet_HMR_1249 [mitochondria] => 20-CoA-20-oxo-LTB4 [mitochondria] + AMP [mitochondria] + PPi [mitochondria]
   Genes: ACSL1

279. (No5)
   0.0095785 prot_Q9ULC5 [extracellular] + pmet_HMR_1249 [mitochondria] => 20-CoA-20-oxo-LTB4 [mitochondria] + AMP [mitochondria] + PPi [mitochondria]
   Genes: ACSL5

280. (reversible) (No2)
   7.9365e-05 prot_P05091 [extracellular] + pmet_HMR_1133_REV [mitochondria] => 20-COOH-LTB4 [mitochondria] + 2 H+ [mitochondria] + NADH [mitochondria]
   Genes: ALDH2

281. (reversible) (No3)
   7.9365e-05 prot_P30837 [extracellular] + pmet_HMR_1133_REV [mitochondria] => 20-COOH-LTB4 [mitochondria] + 2 H+ [mitochondria] + NADH [mitochondria]
   Genes: ALDH1B1

282. (reversible) (No4)
   7.9365e-05 prot_P49189 [extracellular] + pmet_HMR_1133_REV [mitochondria] => 20-COOH-LTB4 [mitochondria] + 2 H+ [mitochondria] + NADH [mitochondria]
   Genes: ALDH9A1

283. (reversible) (No5)
   7.9365e-05 prot_P49419 [extracellular] + pmet_HMR_1133_REV [mitochondria] => 20-COOH-LTB4 [mitochondria] + 2 H+ [mitochondria] + NADH [mitochondria]
   Genes: ALDH7A1

284. (No2)
   1.1574e-06 prot_P05091 [extracellular] + pmet_HMR_1133 [mitochondria] => 20-oxo-LTB4 [mitochondria] + H2O [mitochondria] + NAD+ [mitochondria]
   Genes: ALDH2

285. (No3)
   1.1574e-06 prot_P30837 [extracellular] + pmet_HMR_1133 [mitochondria] => 20-oxo-LTB4 [mitochondria] + H2O [mitochondria] + NAD+ [mitochondria]
   Genes: ALDH1B1

286. (No4)
   1.1574e-06 prot_P49189 [extracellular] + pmet_HMR_1133 [mitochondria] => 20-oxo-LTB4 [mitochondria] + H2O [mitochondria] + NAD+ [mitochondria]
   Genes: ALDH9A1

287. (No5)
   1.1574e-06 prot_P49419 [extracellular] + pmet_HMR_1133 [mitochondria] => 20-oxo-LTB4 [mitochondria] + H2O [mitochondria] + NAD+ [mitochondria]
   Genes: ALDH7A1

288. (No2)
   1.1431e-06 prot_P16152 [extracellular] + pmet_HMR_1245 [mitochondria] => 20-COOH-LTB4 [mitochondria] + H+ [mitochondria] + NADPH [mitochondria]
   Genes: CBR1

289. (arm)
   20-COOH-10,11-dihydro-LTB4 + NADP+ => pmet_HMR_1246  (peroxisome)
   Genes: DHRS4 or CBR1

290. (No1)
   1.1431e-06 prot_Q9BTZ2 [extracellular] + pmet_HMR_1246 [peroxisome] => 20-COOH-LTB4 [peroxisome] + H+ [peroxisome] + NADPH [peroxisome]
   Genes: DHRS4

291. (arm)
   20-COOH-LTB4 + ATP + CoA => pmet_HMR_1251  (peroxisome)
   Genes: ACSL4 or ACSL3 or SLC27A2 or ACSL1 or ACSL5

292. (No1)
   0.0095785 prot_O60488 [extracellular] + pmet_HMR_1251 [peroxisome] => 20-CoA-20-oxo-LTB4 [peroxisome] + AMP [peroxisome] + PPi [peroxisome]
   Genes: ACSL4

293. (arm)
   20-CoA-20-oxo-LTB4 + O2 => pmet_HMR_1254  (peroxisome)
   Genes: ACOX3 or ACOX1

294. (No1)
   12.8601 prot_O15254 [extracellular] + pmet_HMR_1254 [peroxisome] => (18E)-20-oxo-20-CoA-LTB4 [peroxisome] + H2O2 [peroxisome]
   Genes: ACOX3

295. (No1)
   (18E)-20-oxo-20-CoA-LTB4 [peroxisome] + H2O [peroxisome] + 1.5288e-07 prot_P40939 [extracellular] + 1.5288e-07 prot_Q08426 [extracellular] + 1.5288e-07 prot_O75521 [extracellular] + 1.5288e-07 prot_P42126 [extracellular] => 20-CoA-20-oxo-18r-hydroxy-LTB4 [peroxisome]
   Genes: HADHA and EHHADH and ECI1 and ECI2

296. (No1)
   20-CoA-20-oxo-18r-hydroxy-LTB4 [peroxisome] + NAD+ [peroxisome] + 1.5288e-07 prot_Q08426 [extracellular] + 1.5288e-07 prot_P09110 [extracellular] + 1.5288e-07 prot_P51659 [extracellular] => 18,20-dioxo-20-CoA-LTB4 [peroxisome] + H+ [peroxisome] + NADH [peroxisome]
   Genes: ACAA1 and EHHADH and HSD17B4

297. (No1)
   18,20-dioxo-20-CoA-LTB4 [peroxisome] + CoA [peroxisome] + 1.8769e-05 prot_P09110 [extracellular] + 1.8769e-05 prot_Q9ULV0 [extracellular] => 18-CoA-18-oxo-dinor-LTB4 [peroxisome] + acetyl-CoA [peroxisome]
   Genes: ACAA1 and MYO5B

298. (arm)
   18-CoA-18-oxo-dinor-LTB4 + H2O => pmet_HMR_1262  (peroxisome)
   Genes: ACOT7 or ACOT2 or ACOT1

299. (No1)
   8.4175e-07 prot_O00154 [extracellular] + pmet_HMR_1262 [peroxisome] => CoA [peroxisome] + H+ [peroxisome] + omega-carboxy-trinor-LTB4 [peroxisome]
   Genes: ACOT7

300. (No2)
   8.4175e-07 prot_P49753 [extracellular] + pmet_HMR_1262 [peroxisome] => CoA [peroxisome] + H+ [peroxisome] + omega-carboxy-trinor-LTB4 [peroxisome]
   Genes: ACOT2

301. (No3)
   8.4175e-07 prot_Q86TX2 [extracellular] + pmet_HMR_1262 [peroxisome] => CoA [peroxisome] + H+ [peroxisome] + omega-carboxy-trinor-LTB4 [peroxisome]
   Genes: ACOT1

302. (No2)
   12.8601 prot_Q15067 [extracellular] + pmet_HMR_1254 [peroxisome] => (18E)-20-oxo-20-CoA-LTB4 [peroxisome] + H2O2 [peroxisome]
   Genes: ACOX1

303. (reversible) (arm)
   20-CoA-20-oxo-LTB4 + AMP + PPi => pmet_HMR_1251_REV  (peroxisome)
   Genes: ACSL4 or ACSL3 or SLC27A2 or ACSL1 or ACSL5

304. (reversible) (No1)
   0.00023148 prot_O60488 [extracellular] + pmet_HMR_1251_REV [peroxisome] => 20-COOH-LTB4 [peroxisome] + ATP [peroxisome] + CoA [peroxisome]
   Genes: ACSL4

305. (reversible) (No2)
   0.00023148 prot_O95573 [extracellular] + pmet_HMR_1251_REV [peroxisome] => 20-COOH-LTB4 [peroxisome] + ATP [peroxisome] + CoA [peroxisome]
   Genes: ACSL3

306. (reversible) (No3)
   0.00023148 prot_O14975 [extracellular] + pmet_HMR_1251_REV [peroxisome] => 20-COOH-LTB4 [peroxisome] + ATP [peroxisome] + CoA [peroxisome]
   Genes: SLC27A2

307. (reversible) (No4)
   0.00023148 prot_P33121 [extracellular] + pmet_HMR_1251_REV [peroxisome] => 20-COOH-LTB4 [peroxisome] + ATP [peroxisome] + CoA [peroxisome]
   Genes: ACSL1

308. (reversible) (No5)
   0.00023148 prot_Q9ULC5 [extracellular] + pmet_HMR_1251_REV [peroxisome] => 20-COOH-LTB4 [peroxisome] + ATP [peroxisome] + CoA [peroxisome]
   Genes: ACSL5

309. (No2)
   0.0095785 prot_O95573 [extracellular] + pmet_HMR_1251 [peroxisome] => 20-CoA-20-oxo-LTB4 [peroxisome] + AMP [peroxisome] + PPi [peroxisome]
   Genes: ACSL3

310. (No3)
   0.0095785 prot_O14975 [extracellular] + pmet_HMR_1251 [peroxisome] => 20-CoA-20-oxo-LTB4 [peroxisome] + AMP [peroxisome] + PPi [peroxisome]
   Genes: SLC27A2

311. (No4)
   0.0095785 prot_P33121 [extracellular] + pmet_HMR_1251 [peroxisome] => 20-CoA-20-oxo-LTB4 [peroxisome] + AMP [peroxisome] + PPi [peroxisome]
   Genes: ACSL1

312. (No5)
   0.0095785 prot_Q9ULC5 [extracellular] + pmet_HMR_1251 [peroxisome] => 20-CoA-20-oxo-LTB4 [peroxisome] + AMP [peroxisome] + PPi [peroxisome]
   Genes: ACSL5

313. (No2)
   1.1431e-06 prot_P16152 [extracellular] + pmet_HMR_1246 [peroxisome] => 20-COOH-LTB4 [peroxisome] + H+ [peroxisome] + NADPH [peroxisome]
   Genes: CBR1

314. (arm)
   H2O + leukotriene A4 => pmet_HMR_1080  (cytosol)
   Genes: LTA4H or RNPEP

315. (No1)
   0.00013355 prot_P09960 [extracellular] + pmet_HMR_1080 [cytosol] => leukotriene B4 [cytosol]
   Genes: LTA4H

316. (arm)
   leukotriene B4 + NAD+ => pmet_HMR_1100  (cytosol)
   Genes: DHRS4 or CBR1

317. (No1)
   1.1292e-06 prot_Q9BTZ2 [extracellular] + pmet_HMR_1100 [cytosol] => 12-keto-LTB4 [cytosol] + H+ [cytosol] + NADH [cytosol]
   Genes: DHRS4

318. (arm)
   12-keto-LTB4 + GSH => pmet_HMR_1119  (cytosol)
   Genes: MGST1 or GSTO2 or GSTP1 or MGST2 or GSTZ1 or MGST3 or GSTO1 or GSTA4 or GSTK1

319. (No1)
   2.0276e-07 prot_P10620 [extracellular] + pmet_HMR_1119 [cytosol] => 12-oxo-c-LTB3 [cytosol]
   Genes: MGST1

320. (reversible) (arm)
   12-oxo-c-LTB3 => pmet_HMR_1119_REV  (cytosol)
   Genes: MGST1 or GSTO2 or GSTP1 or MGST2 or GSTZ1 or MGST3 or GSTO1 or GSTA4 or GSTK1

321. (reversible) (No1)
   2.8935e-08 prot_P10620 [extracellular] + pmet_HMR_1119_REV [cytosol] => 12-keto-LTB4 [cytosol] + GSH [cytosol]
   Genes: MGST1

322. (arm)
   12-keto-LTB4 + H+ + NADH => pmet_HMR_1228  (cytosol)
   Genes: PTGR1 or HSD17B12

323. (No1)
   3.7037e-06 prot_Q14914 [extracellular] + pmet_HMR_1228 [cytosol] => 10,11-dihydro-12-oxo-LTB4 [cytosol] + NAD+ [cytosol]
   Genes: PTGR1

324. (arm)
   10,11-dihydro-12-oxo-LTB4 + H+ + NADPH => pmet_HMR_1231  (cytosol)
   Genes: DHRS4 or CBR1

325. (No1)
   1.5518e-06 prot_Q9BTZ2 [extracellular] + pmet_HMR_1231 [cytosol] => 10,11-dihydro-LTB4 [cytosol] + NADP+ [cytosol]
   Genes: DHRS4

326. (reversible) (arm)
   10,11-dihydro-LTB4 + ATP + CoA => pmet_HMR_1263_REV  (cytosol)
   Genes: ACSL4 or ACSL3 or SLC27A2 or ACSL1 or ACSL5

327. (reversible) (No1)
   0.0095785 prot_O60488 [extracellular] + pmet_HMR_1263_REV [cytosol] => 10,11-dihydro-LTB4-CoA [cytosol] + AMP [cytosol] + PPi [cytosol]
   Genes: ACSL4

328. (arm)
   10,11-dihydro-LTB4-CoA + AMP + PPi => pmet_HMR_1263  (cytosol)
   Genes: ACSL4 or ACSL3 or SLC27A2 or ACSL1 or ACSL5

329. (No1)
   0.00023148 prot_O60488 [extracellular] + pmet_HMR_1263 [cytosol] => 10,11-dihydro-LTB4 [cytosol] + ATP [cytosol] + CoA [cytosol]
   Genes: ACSL4

330. (No2)
   0.00023148 prot_O95573 [extracellular] + pmet_HMR_1263 [cytosol] => 10,11-dihydro-LTB4 [cytosol] + ATP [cytosol] + CoA [cytosol]
   Genes: ACSL3

331. (No3)
   0.00023148 prot_O14975 [extracellular] + pmet_HMR_1263 [cytosol] => 10,11-dihydro-LTB4 [cytosol] + ATP [cytosol] + CoA [cytosol]
   Genes: SLC27A2

332. (No4)
   0.00023148 prot_P33121 [extracellular] + pmet_HMR_1263 [cytosol] => 10,11-dihydro-LTB4 [cytosol] + ATP [cytosol] + CoA [cytosol]
   Genes: ACSL1

333. (No5)
   0.00023148 prot_Q9ULC5 [extracellular] + pmet_HMR_1263 [cytosol] => 10,11-dihydro-LTB4 [cytosol] + ATP [cytosol] + CoA [cytosol]
   Genes: ACSL5

334. (reversible) (No2)
   0.0095785 prot_O95573 [extracellular] + pmet_HMR_1263_REV [cytosol] => 10,11-dihydro-LTB4-CoA [cytosol] + AMP [cytosol] + PPi [cytosol]
   Genes: ACSL3

335. (reversible) (No3)
   0.0095785 prot_O14975 [extracellular] + pmet_HMR_1263_REV [cytosol] => 10,11-dihydro-LTB4-CoA [cytosol] + AMP [cytosol] + PPi [cytosol]
   Genes: SLC27A2

336. (reversible) (No4)
   0.0095785 prot_P33121 [extracellular] + pmet_HMR_1263_REV [cytosol] => 10,11-dihydro-LTB4-CoA [cytosol] + AMP [cytosol] + PPi [cytosol]
   Genes: ACSL1

337. (reversible) (No5)
   0.0095785 prot_Q9ULC5 [extracellular] + pmet_HMR_1263_REV [cytosol] => 10,11-dihydro-LTB4-CoA [cytosol] + AMP [cytosol] + PPi [cytosol]
   Genes: ACSL5

338. (No2)
   1.5518e-06 prot_P16152 [extracellular] + pmet_HMR_1231 [cytosol] => 10,11-dihydro-LTB4 [cytosol] + NADP+ [cytosol]
   Genes: CBR1

339. (reversible) (arm)
   10,11-dihydro-12-oxo-LTB4 + H+ + NADPH => pmet_HMR_1280_REV  (cytosol)
   Genes: DHRS4 or CBR1

340. (reversible) (No1)
   1.5518e-06 prot_Q9BTZ2 [extracellular] + pmet_HMR_1280_REV [cytosol] => 10,11-dihydro-12-epi-LTB4 [cytosol] + NADP+ [cytosol]
   Genes: DHRS4

341. (arm)
   10,11-dihydro-12-epi-LTB4 + NADP+ => pmet_HMR_1280  (cytosol)
   Genes: DHRS4 or CBR1

342. (No1)
   1.1431e-06 prot_Q9BTZ2 [extracellular] + pmet_HMR_1280 [cytosol] => 10,11-dihydro-12-oxo-LTB4 [cytosol] + H+ [cytosol] + NADPH [cytosol]
   Genes: DHRS4

343. (No2)
   1.1431e-06 prot_P16152 [extracellular] + pmet_HMR_1280 [cytosol] => 10,11-dihydro-12-oxo-LTB4 [cytosol] + H+ [cytosol] + NADPH [cytosol]
   Genes: CBR1

344. (reversible) (No2)
   1.5518e-06 prot_P16152 [extracellular] + pmet_HMR_1280_REV [cytosol] => 10,11-dihydro-12-epi-LTB4 [cytosol] + NADP+ [cytosol]
   Genes: CBR1

345. (No2)
   4.7893e-05 prot_Q53GQ0 [extracellular] + pmet_HMR_1228 [cytosol] => 10,11-dihydro-12-oxo-LTB4 [cytosol] + NAD+ [cytosol]
   Genes: HSD17B12

346. (No1)
   GSH [cytosol] + leukotriene A4 [cytosol] + 2.3148e-05 prot_Q16873 [extracellular] => leukotriene C4 [cytosol]
   Genes: LTC4S

347. (arm)
   H2O + leukotriene C4 => pmet_HMR_4796  (cytosol)
   Genes: GGT1 or GGT7 or GGT6 or GGTLC3

348. (No1)
   2.4155e-07 prot_P19440 [extracellular] + pmet_HMR_4796 [cytosol] => glutamate [cytosol] + LTD4 [cytosol]
   Genes: GGT1

349. (No2)
   2.4155e-07 prot_Q9UJ14 [extracellular] + pmet_HMR_4796 [cytosol] => glutamate [cytosol] + LTD4 [cytosol]
   Genes: GGT7

350. (No3)
   2.4155e-07 prot_Q6P531 [extracellular] + pmet_HMR_4796 [cytosol] => glutamate [cytosol] + LTD4 [cytosol]
   Genes: GGT6

351. (No4)
   2.4155e-07 prot_B5MD39 [extracellular] + pmet_HMR_4796 [cytosol] => glutamate [cytosol] + LTD4 [cytosol]
   Genes: GGTLC3

352. (reversible) (No2)
   2.8935e-08 prot_Q9H4Y5 [extracellular] + pmet_HMR_1119_REV [cytosol] => 12-keto-LTB4 [cytosol] + GSH [cytosol]
   Genes: GSTO2

353. (reversible) (No3)
   2.8935e-08 prot_P09211 [extracellular] + pmet_HMR_1119_REV [cytosol] => 12-keto-LTB4 [cytosol] + GSH [cytosol]
   Genes: GSTP1

354. (reversible) (No4)
   2.8935e-08 prot_Q99735 [extracellular] + pmet_HMR_1119_REV [cytosol] => 12-keto-LTB4 [cytosol] + GSH [cytosol]
   Genes: MGST2

355. (reversible) (No5)
   2.8935e-08 prot_O43708 [extracellular] + pmet_HMR_1119_REV [cytosol] => 12-keto-LTB4 [cytosol] + GSH [cytosol]
   Genes: GSTZ1

356. (reversible) (No6)
   2.8935e-08 prot_O14880 [extracellular] + pmet_HMR_1119_REV [cytosol] => 12-keto-LTB4 [cytosol] + GSH [cytosol]
   Genes: MGST3

357. (reversible) (No7)
   2.8935e-08 prot_P78417 [extracellular] + pmet_HMR_1119_REV [cytosol] => 12-keto-LTB4 [cytosol] + GSH [cytosol]
   Genes: GSTO1

358. (reversible) (No8)
   2.8935e-08 prot_O15217 [extracellular] + pmet_HMR_1119_REV [cytosol] => 12-keto-LTB4 [cytosol] + GSH [cytosol]
   Genes: GSTA4

359. (reversible) (No9)
   2.8935e-08 prot_Q9Y2Q3 [extracellular] + pmet_HMR_1119_REV [cytosol] => 12-keto-LTB4 [cytosol] + GSH [cytosol]
   Genes: GSTK1

360. (reversible) (arm)
   12-oxo-c-LTB3 + H+ + NADPH => pmet_HMR_1123_REV  (cytosol)
   Genes: DHRS4 or CBR1

361. (reversible) (No1)
   1.5518e-06 prot_Q9BTZ2 [extracellular] + pmet_HMR_1123_REV [cytosol] => 10,11-dihydro-12R-hydroxy-LTC4 [cytosol] + NADP+ [cytosol]
   Genes: DHRS4

362. (arm)
   10,11-dihydro-12R-hydroxy-LTC4 + NADP+ => pmet_HMR_1123  (cytosol)
   Genes: DHRS4 or CBR1

363. (No1)
   1.1431e-06 prot_Q9BTZ2 [extracellular] + pmet_HMR_1123 [cytosol] => 12-oxo-c-LTB3 [cytosol] + H+ [cytosol] + NADPH [cytosol]
   Genes: DHRS4

364. (No2)
   1.1431e-06 prot_P16152 [extracellular] + pmet_HMR_1123 [cytosol] => 12-oxo-c-LTB3 [cytosol] + H+ [cytosol] + NADPH [cytosol]
   Genes: CBR1

365. (reversible) (No2)
   1.5518e-06 prot_P16152 [extracellular] + pmet_HMR_1123_REV [cytosol] => 10,11-dihydro-12R-hydroxy-LTC4 [cytosol] + NADP+ [cytosol]
   Genes: CBR1

366. (No2)
   2.0276e-07 prot_Q9H4Y5 [extracellular] + pmet_HMR_1119 [cytosol] => 12-oxo-c-LTB3 [cytosol]
   Genes: GSTO2

367. (No3)
   2.0276e-07 prot_P09211 [extracellular] + pmet_HMR_1119 [cytosol] => 12-oxo-c-LTB3 [cytosol]
   Genes: GSTP1

368. (No4)
   2.0276e-07 prot_Q99735 [extracellular] + pmet_HMR_1119 [cytosol] => 12-oxo-c-LTB3 [cytosol]
   Genes: MGST2

369. (No5)
   2.0276e-07 prot_O43708 [extracellular] + pmet_HMR_1119 [cytosol] => 12-oxo-c-LTB3 [cytosol]
   Genes: GSTZ1

370. (No6)
   2.0276e-07 prot_O14880 [extracellular] + pmet_HMR_1119 [cytosol] => 12-oxo-c-LTB3 [cytosol]
   Genes: MGST3

371. (No7)
   2.0276e-07 prot_P78417 [extracellular] + pmet_HMR_1119 [cytosol] => 12-oxo-c-LTB3 [cytosol]
   Genes: GSTO1

372. (No8)
   2.0276e-07 prot_O15217 [extracellular] + pmet_HMR_1119 [cytosol] => 12-oxo-c-LTB3 [cytosol]
   Genes: GSTA4

373. (No9)
   2.0276e-07 prot_Q9Y2Q3 [extracellular] + pmet_HMR_1119 [cytosol] => 12-oxo-c-LTB3 [cytosol]
   Genes: GSTK1

374. (No2)
   1.1292e-06 prot_P16152 [extracellular] + pmet_HMR_1100 [cytosol] => 12-keto-LTB4 [cytosol] + H+ [cytosol] + NADH [cytosol]
   Genes: CBR1

375. (No2)
   pmet_HMR_1080 [cytosol] + 1.8643e-05 prot_Q9H4A4 [extracellular] => leukotriene B4 [cytosol]
   Genes: RNPEP

376. (arm)
   CoA + H+ + N-acetyl-LTE4 => pmet_HMR_1088  (cytosol)
   Genes: ZDHHC6 or LPCAT2 or NAT14 or SH3GLB1 or ZDHHC8 or NAA10 or PORCN or PLA2G15 or YKT6 or NAT9 or NAA40 or LPCAT3 or NAA50 or NAA60 or LPGAT1 or MBOAT7 or NAT10 or ZDHHC4 or ESCO1 or LIPT1 or LPCAT1 or ZDHHC7 or ZDHHC5 or ZDHHC1 or ZDHHC12 or ZDHHC3 or ZDHHC16 or ESCO2 or MBOAT1 or LCLAT1 or NAA20 or ZDHHC24 or ZDHHC14 or ZDHHC21 or LPCAT4 or ZDHHC13 or ZDHHC20 or ZDHHC23 or ZDHHC17 or ZDHHC9 or ZDHHC11 or ZDHHC18 or ZDHHC11B or NAA80

377. (No1)
   pmet_HMR_1088 [cytosol] + 9.4162e-06 prot_Q9H6R6 [extracellular] => acetyl-CoA [cytosol] + leukotriene E4 [cytosol]
   Genes: ZDHHC6

378. (reversible) (arm)
   acetyl-CoA + leukotriene E4 => pmet_HMR_1088_REV  (cytosol)
   Genes: ZDHHC6 or LPCAT2 or NAT14 or SH3GLB1 or ZDHHC8 or NAA10 or PORCN or PLA2G15 or YKT6 or NAT9 or NAA40 or LPCAT3 or NAA50 or NAA60 or LPGAT1 or MBOAT7 or NAT10 or ZDHHC4 or ESCO1 or LIPT1 or LPCAT1 or ZDHHC7 or ZDHHC5 or ZDHHC1 or ZDHHC12 or ZDHHC3 or ZDHHC16 or ESCO2 or MBOAT1 or LCLAT1 or NAA20 or ZDHHC24 or ZDHHC14 or ZDHHC21 or LPCAT4 or ZDHHC13 or ZDHHC20 or ZDHHC23 or ZDHHC17 or ZDHHC9 or ZDHHC11 or ZDHHC18 or ZDHHC11B or NAA80

379. (reversible) (No1)
   7.215e-06 prot_Q9H6R6 [extracellular] + pmet_HMR_1088_REV [cytosol] => CoA [cytosol] + H+ [cytosol] + N-acetyl-LTE4 [cytosol]
   Genes: ZDHHC6

380. (reversible) (No2)
   0.00038389 prot_Q7L5N7 [extracellular] + pmet_HMR_1088_REV [cytosol] => CoA [cytosol] + H+ [cytosol] + N-acetyl-LTE4 [cytosol]
   Genes: LPCAT2

381. (reversible) (No3)
   7.215e-06 prot_Q8WUY8 [extracellular] + pmet_HMR_1088_REV [cytosol] => CoA [cytosol] + H+ [cytosol] + N-acetyl-LTE4 [cytosol]
   Genes: NAT14

382. (reversible) (No4)
   7.215e-06 prot_Q9Y371 [extracellular] + pmet_HMR_1088_REV [cytosol] => CoA [cytosol] + H+ [cytosol] + N-acetyl-LTE4 [cytosol]
   Genes: SH3GLB1

383. (reversible) (No5)
   7.215e-06 prot_Q9ULC8 [extracellular] + pmet_HMR_1088_REV [cytosol] => CoA [cytosol] + H+ [cytosol] + N-acetyl-LTE4 [cytosol]
   Genes: ZDHHC8

384. (reversible) (No6)
   9.2593e-05 prot_P41227 [extracellular] + pmet_HMR_1088_REV [cytosol] => CoA [cytosol] + H+ [cytosol] + N-acetyl-LTE4 [cytosol]
   Genes: NAA10

385. (reversible) (No7)
   7.215e-06 prot_Q9H237 [extracellular] + pmet_HMR_1088_REV [cytosol] => CoA [cytosol] + H+ [cytosol] + N-acetyl-LTE4 [cytosol]
   Genes: PORCN

386. (reversible) (No8)
   7.215e-06 prot_Q8NCC3 [extracellular] + pmet_HMR_1088_REV [cytosol] => CoA [cytosol] + H+ [cytosol] + N-acetyl-LTE4 [cytosol]
   Genes: PLA2G15

387. (reversible) (No9)
   7.215e-06 prot_O15498 [extracellular] + pmet_HMR_1088_REV [cytosol] => CoA [cytosol] + H+ [cytosol] + N-acetyl-LTE4 [cytosol]
   Genes: YKT6

388. (reversible) (No10)
   7.215e-06 prot_Q9BTE0 [extracellular] + pmet_HMR_1088_REV [cytosol] => CoA [cytosol] + H+ [cytosol] + N-acetyl-LTE4 [cytosol]
   Genes: NAT9

389. (reversible) (No11)
   7.215e-06 prot_Q86UY6 [extracellular] + pmet_HMR_1088_REV [cytosol] => CoA [cytosol] + H+ [cytosol] + N-acetyl-LTE4 [cytosol]
   Genes: NAA40

390. (reversible) (No12)
   0.00038389 prot_Q6P1A2 [extracellular] + pmet_HMR_1088_REV [cytosol] => CoA [cytosol] + H+ [cytosol] + N-acetyl-LTE4 [cytosol]
   Genes: LPCAT3

391. (reversible) (No13)
   0.0015432 prot_Q9GZZ1 [extracellular] + pmet_HMR_1088_REV [cytosol] => CoA [cytosol] + H+ [cytosol] + N-acetyl-LTE4 [cytosol]
   Genes: NAA50

392. (reversible) (No14)
   7.215e-06 prot_Q9H7X0 [extracellular] + pmet_HMR_1088_REV [cytosol] => CoA [cytosol] + H+ [cytosol] + N-acetyl-LTE4 [cytosol]
   Genes: NAA60

393. (reversible) (No15)
   7.215e-06 prot_Q92604 [extracellular] + pmet_HMR_1088_REV [cytosol] => CoA [cytosol] + H+ [cytosol] + N-acetyl-LTE4 [cytosol]
   Genes: LPGAT1

394. (reversible) (No16)
   7.215e-06 prot_Q96N66 [extracellular] + pmet_HMR_1088_REV [cytosol] => CoA [cytosol] + H+ [cytosol] + N-acetyl-LTE4 [cytosol]
   Genes: MBOAT7

395. (reversible) (No17)
   7.215e-06 prot_Q9H0A0 [extracellular] + pmet_HMR_1088_REV [cytosol] => CoA [cytosol] + H+ [cytosol] + N-acetyl-LTE4 [cytosol]
   Genes: NAT10

396. (reversible) (No18)
   7.215e-06 prot_Q9NPG8 [extracellular] + pmet_HMR_1088_REV [cytosol] => CoA [cytosol] + H+ [cytosol] + N-acetyl-LTE4 [cytosol]
   Genes: ZDHHC4

397. (reversible) (No19)
   7.215e-06 prot_Q5FWF5 [extracellular] + pmet_HMR_1088_REV [cytosol] => CoA [cytosol] + H+ [cytosol] + N-acetyl-LTE4 [cytosol]
   Genes: ESCO1

398. (reversible) (No20)
   7.215e-06 prot_Q9Y234 [extracellular] + pmet_HMR_1088_REV [cytosol] => CoA [cytosol] + H+ [cytosol] + N-acetyl-LTE4 [cytosol]
   Genes: LIPT1

399. (reversible) (No21)
   0.00038389 prot_Q8NF37 [extracellular] + pmet_HMR_1088_REV [cytosol] => CoA [cytosol] + H+ [cytosol] + N-acetyl-LTE4 [cytosol]
   Genes: LPCAT1

400. (reversible) (No22)
   7.215e-06 prot_Q9NXF8 [extracellular] + pmet_HMR_1088_REV [cytosol] => CoA [cytosol] + H+ [cytosol] + N-acetyl-LTE4 [cytosol]
   Genes: ZDHHC7

401. (reversible) (No23)
   7.215e-06 prot_Q9C0B5 [extracellular] + pmet_HMR_1088_REV [cytosol] => CoA [cytosol] + H+ [cytosol] + N-acetyl-LTE4 [cytosol]
   Genes: ZDHHC5

402. (reversible) (No24)
   7.215e-06 prot_Q8WTX9 [extracellular] + pmet_HMR_1088_REV [cytosol] => CoA [cytosol] + H+ [cytosol] + N-acetyl-LTE4 [cytosol]
   Genes: ZDHHC1

403. (reversible) (No25)
   7.215e-06 prot_Q96GR4 [extracellular] + pmet_HMR_1088_REV [cytosol] => CoA [cytosol] + H+ [cytosol] + N-acetyl-LTE4 [cytosol]
   Genes: ZDHHC12

404. (reversible) (No26)
   7.215e-06 prot_Q9NYG2 [extracellular] + pmet_HMR_1088_REV [cytosol] => CoA [cytosol] + H+ [cytosol] + N-acetyl-LTE4 [cytosol]
   Genes: ZDHHC3

405. (reversible) (No27)
   7.215e-06 prot_Q969W1 [extracellular] + pmet_HMR_1088_REV [cytosol] => CoA [cytosol] + H+ [cytosol] + N-acetyl-LTE4 [cytosol]
   Genes: ZDHHC16

406. (reversible) (No28)
   7.215e-06 prot_Q56NI9 [extracellular] + pmet_HMR_1088_REV [cytosol] => CoA [cytosol] + H+ [cytosol] + N-acetyl-LTE4 [cytosol]
   Genes: ESCO2

407. (reversible) (No29)
   7.215e-06 prot_Q6ZNC8 [extracellular] + pmet_HMR_1088_REV [cytosol] => CoA [cytosol] + H+ [cytosol] + N-acetyl-LTE4 [cytosol]
   Genes: MBOAT1

408. (reversible) (No30)
   7.215e-06 prot_Q6UWP7 [extracellular] + pmet_HMR_1088_REV [cytosol] => CoA [cytosol] + H+ [cytosol] + N-acetyl-LTE4 [cytosol]
   Genes: LCLAT1

409. (reversible) (No31)
   0.0015432 prot_P61599 [extracellular] + pmet_HMR_1088_REV [cytosol] => CoA [cytosol] + H+ [cytosol] + N-acetyl-LTE4 [cytosol]
   Genes: NAA20

410. (reversible) (No32)
   7.215e-06 prot_Q6UX98 [extracellular] + pmet_HMR_1088_REV [cytosol] => CoA [cytosol] + H+ [cytosol] + N-acetyl-LTE4 [cytosol]
   Genes: ZDHHC24

411. (reversible) (No33)
   7.215e-06 prot_Q8IZN3 [extracellular] + pmet_HMR_1088_REV [cytosol] => CoA [cytosol] + H+ [cytosol] + N-acetyl-LTE4 [cytosol]
   Genes: ZDHHC14

412. (reversible) (No34)
   7.215e-06 prot_Q8IVQ6 [extracellular] + pmet_HMR_1088_REV [cytosol] => CoA [cytosol] + H+ [cytosol] + N-acetyl-LTE4 [cytosol]
   Genes: ZDHHC21

413. (reversible) (No35)
   0.00038389 prot_Q643R3 [extracellular] + pmet_HMR_1088_REV [cytosol] => CoA [cytosol] + H+ [cytosol] + N-acetyl-LTE4 [cytosol]
   Genes: LPCAT4

414. (reversible) (No36)
   7.215e-06 prot_Q8IUH4 [extracellular] + pmet_HMR_1088_REV [cytosol] => CoA [cytosol] + H+ [cytosol] + N-acetyl-LTE4 [cytosol]
   Genes: ZDHHC13

415. (reversible) (No37)
   7.215e-06 prot_Q5W0Z9 [extracellular] + pmet_HMR_1088_REV [cytosol] => CoA [cytosol] + H+ [cytosol] + N-acetyl-LTE4 [cytosol]
   Genes: ZDHHC20

416. (reversible) (No38)
   7.215e-06 prot_Q8IYP9 [extracellular] + pmet_HMR_1088_REV [cytosol] => CoA [cytosol] + H+ [cytosol] + N-acetyl-LTE4 [cytosol]
   Genes: ZDHHC23

417. (reversible) (No39)
   7.215e-06 prot_Q8IUH5 [extracellular] + pmet_HMR_1088_REV [cytosol] => CoA [cytosol] + H+ [cytosol] + N-acetyl-LTE4 [cytosol]
   Genes: ZDHHC17

418. (reversible) (No40)
   7.215e-06 prot_Q9Y397 [extracellular] + pmet_HMR_1088_REV [cytosol] => CoA [cytosol] + H+ [cytosol] + N-acetyl-LTE4 [cytosol]
   Genes: ZDHHC9

Subsystem: Leukotriene metabolism